Microbial metabolism in diverse environments - Tupaia chinensis (Chinese tree shrew) (part 1 of 2)
KEGG pathway tup01120
Organism: Tupaia chinensis (Chinese tree shrew) (Eukaryotes > Animals > Mammals > Scandentia)
Genes are placed on KEGG's reference pathway by orthology. The organism may not use every step.
Class: Pathway map

[Pentose phosphate pathway (Pentose phosphate cycle) (module M00004, complete in this genome)]
Step 1: beta-D-Glucose 6-phosphate <=> D-Glucono-1,5-lactone 6-phosphate. beta-D-Glucose 6-phosphate + NADP+ <=> D-Glucono-1,5-lactone 6-phosphate + NADPH + H+ (R02736, EC 1.1.1.363, 1.1.1.49). Catalysed by glucose-6-phosphate 1-dehydrogenase: G6PD (102473141). Alternatively: beta-D-Glucose 6-phosphate + NAD+ <=> D-Glucono-1,5-lactone 6-phosphate + NADH + H+ (R10907, EC 1.1.1.363). Catalysed by glucose-6-phosphate 1-dehydrogenase: G6PD.
Step 2: D-Glucono-1,5-lactone 6-phosphate <=> 6-Phospho-D-gluconate. D-Glucono-1,5-lactone 6-phosphate + H2O <=> 6-Phospho-D-gluconate (R02035, EC 3.1.1.31). Catalysed by 6-phosphogluconolactonase: PGLS (102473664).
Step 3: 6-Phospho-D-gluconate <=> D-Ribulose 5-phosphate. 6-Phospho-D-gluconate + NADP+ <=> D-Ribulose 5-phosphate + CO2 + NADPH + H+ (R01528, EC 1.1.1.44). Catalysed by 6-phosphogluconate dehydrogenase: PGD (102492371). Alternatively: 6-Phospho-D-gluconate + NAD+ <=> D-Ribulose 5-phosphate + CO2 + NADH + H+ (R10221, EC 1.1.1.343). Catalysed by 6-phosphogluconate dehydrogenase: PGD.
Step 4: D-Ribulose 5-phosphate <=> D-Xylulose 5-phosphate (R01529, EC 5.1.3.1). Catalysed by ribulose-phosphate 3-epimerase: RPE (102475957).
Step 5: From the product of step 3: D-Ribulose 5-phosphate <=> D-Ribose 5-phosphate. D-Ribose 5-phosphate <=> D-Ribulose 5-phosphate (R01056, EC 5.3.1.6). Catalysed by ribose 5-phosphate isomerase A: RPIA (102467901).
Step 6: D-Ribose 5-phosphate + D-Xylulose 5-phosphate <=> Sedoheptulose 7-phosphate + D-Glyceraldehyde 3-phosphate. Sedoheptulose 7-phosphate + D-Glyceraldehyde 3-phosphate <=> D-Ribose 5-phosphate + D-Xylulose 5-phosphate (R01641, EC 2.2.1.1). Catalysed by transketolase: TKTL2 (102474997), TKT (102486476), TKTL1 (102492830).
Step 7: Sedoheptulose 7-phosphate + D-Glyceraldehyde 3-phosphate <=> D-Erythrose 4-phosphate + D-Fructose 6-phosphate (R08575, EC 2.2.1.2). Catalysed by transaldolase: TALDO1 (102484876).
Step 8: D-Erythrose 4-phosphate + D-Xylulose 5-phosphate <=> D-Fructose 6-phosphate + D-Glyceraldehyde 3-phosphate. D-Fructose 6-phosphate + D-Glyceraldehyde 3-phosphate <=> D-Erythrose 4-phosphate + D-Xylulose 5-phosphate (R01067, EC 2.2.1.1). Catalysed by transketolase: TKTL2, TKT, TKTL1.
Step 9: D-Fructose 6-phosphate <=> alpha-D-Glucose 6-phosphate. alpha-D-Glucose 6-phosphate <=> D-Fructose 6-phosphate (R13199, EC 5.3.1.9). Catalysed by glucose-6-phosphate isomerase: GPI (102500748).
Step 10: alpha-D-Glucose 6-phosphate <=> beta-D-Glucose 6-phosphate (R02739, EC 5.3.1.9). Catalysed by glucose-6-phosphate isomerase: GPI.

[Reductive pentose phosphate cycle (Calvin cycle) (module M00165, partly present)]
Step 1: CO2 + D-Ribulose 1,5-bisphosphate <=> 3-Phospho-D-glycerate. Reaction R00024. No gene is listed for this step.
Step 2: 3-Phospho-D-glycerate <=> 3-Phospho-D-glyceroyl phosphate. ATP + 3-Phospho-D-glycerate <=> ADP + 3-Phospho-D-glyceroyl phosphate (R01512, EC 2.7.2.3). Catalysed by phosphoglycerate kinase: PGK1 (102468435), 102488233, 102501804.
Step 3: 3-Phospho-D-glyceroyl phosphate <=> D-Glyceraldehyde 3-phosphate. D-Glyceraldehyde 3-phosphate + Orthophosphate + NAD+ <=> 3-Phospho-D-glyceroyl phosphate + NADH + H+ (R01061, EC 1.2.1.12). Catalysed by glyceraldehyde 3-phosphate dehydrogenase (phosphorylating): 102480827, GAPDH (102492039), 102498628.
Step 4: D-Glyceraldehyde 3-phosphate <=> Glycerone phosphate (R01015, EC 5.3.1.1). Catalysed by triosephosphate isomerase (TIM): TPI1 (102501708).
Step 5: D-Glyceraldehyde 3-phosphate + Glycerone phosphate <=> D-Fructose 1,6-bisphosphate. D-Fructose 1,6-bisphosphate <=> Glycerone phosphate + D-Glyceraldehyde 3-phosphate (R01068, EC 4.1.2.13). Catalysed by fructose-bisphosphate aldolase, class I: ALDOB (102476155), ALDOA (102486706), ALDOC (102490450).
Step 6: D-Fructose 1,6-bisphosphate <=> D-Fructose 6-phosphate. D-Fructose 1,6-bisphosphate + H2O <=> D-Fructose 6-phosphate + Orthophosphate (R00762, EC 3.1.3.11). Catalysed by fructose-1,6-bisphosphatase I: FBP1 (102476235), FBP2 (102477918).
Step 7: D-Fructose 6-phosphate + D-Glyceraldehyde 3-phosphate <=> D-Erythrose 4-phosphate + D-Xylulose 5-phosphate. Reaction R01067 (TKTL2, TKT, TKTL1), as in step 8 of module M00004.
Step 8: D-Erythrose 4-phosphate + Glycerone phosphate <=> Sedoheptulose 1,7-bisphosphate. Sedoheptulose 1,7-bisphosphate <=> Glycerone phosphate + D-Erythrose 4-phosphate (R01829, EC 4.1.2.13). Catalysed by fructose-bisphosphate aldolase, class I: ALDOB, ALDOA, ALDOC.
Step 9: From the product of step 7: D-Erythrose 4-phosphate + D-Fructose 6-phosphate <=> Sedoheptulose 7-phosphate + D-Glyceraldehyde 3-phosphate. Reaction R08575 (TALDO1), as in step 7 of module M00004.
Step 10: From the product of step 8: Sedoheptulose 1,7-bisphosphate <=> Sedoheptulose 7-phosphate. Reaction R01845. No gene is listed for this step.
Step 11: Sedoheptulose 7-phosphate + D-Glyceraldehyde 3-phosphate <=> D-Ribose 5-phosphate + D-Xylulose 5-phosphate. Reaction R01641 (TKTL2, TKT, TKTL1), as in step 6 of module M00004.
Step 12: D-Ribose 5-phosphate <=> D-Ribulose 5-phosphate. Reaction R01056 (RPIA), as in step 5 of module M00004.
Step 13: From the product of step 11: D-Xylulose 5-phosphate <=> D-Ribulose 5-phosphate. Reaction R01529 (RPE), as in step 4 of module M00004.
Step 14: D-Ribulose 5-phosphate <=> D-Ribulose 1,5-bisphosphate. Reaction R01523. No gene is listed for this step.

[Further reactions]
  Acetyl-CoA <=> Malonyl-CoA. ATP + Acetyl-CoA + HCO3- <=> ADP + Orthophosphate + Malonyl-CoA (R00742, EC 6.4.1.2). Catalysed by acetyl-CoA carboxylase / biotin carboxylase 2: ACACB (102480265); acetyl-CoA carboxylase / biotin carboxylase 1: ACACA (102493977).
  3-Hydroxypropionyl-CoA <=> Propenoyl-CoA. 3-Hydroxypropionyl-CoA <=> Propenoyl-CoA + H2O (R03045, EC 4.2.1.17). Catalysed by enoyl-CoA hydratase: ECHS1 (102493494); enoyl-CoA hydratase / 3-hydroxyacyl-CoA dehydrogenase / 3,2-trans-enoyl-CoA isomerase: EHHADH (102502891); enoyl-CoA hydratase / long-chain 3-hydroxyacyl-CoA dehydrogenase: HADHA (102471941), 102478660.
  Propanoyl-CoA <=> (S)-Methylmalonyl-CoA. ATP + Propanoyl-CoA + HCO3- <=> ADP + Orthophosphate + (S)-Methylmalonyl-CoA (R01859, EC 6.4.1.3). Catalysed by propionyl-CoA carboxylase alpha subunit: PCCA (102498820); propionyl-CoA carboxylase beta subunit: PCCB (102501295).
  (S)-Methylmalonyl-CoA <=> (R)-Methylmalonyl-CoA. (R)-Methylmalonyl-CoA <=> (S)-Methylmalonyl-CoA (R02765, EC 5.1.99.1). Catalysed by methylmalonyl-CoA/ethylmalonyl-CoA epimerase: MCEE (102502962).
  (R)-Methylmalonyl-CoA <=> Succinyl-CoA (R00833, EC 5.4.99.2). Catalysed by methylmalonyl-CoA mutase: MMUT (102484033).
  Succinate <=> Fumarate. Quinone + Succinate <=> Hydroquinone + Fumarate (R02164, EC 1.3.5.1). Catalysed by succinate dehydrogenase (ubiquinone) flavoprotein subunit: SDHA (102502720); succinate dehydrogenase (ubiquinone) iron-sulfur subunit: SDHB (102480936); succinate dehydrogenase (ubiquinone) cytochrome b560 subunit: SDHC (102502200); succinate dehydrogenase (ubiquinone) membrane anchor subunit: 102480188.
  Fumarate <=> (S)-Malate. (S)-Malate <=> Fumarate + H2O (R01082, EC 4.2.1.2). Catalysed by fumarate hydratase, class II: FH (102479916).
  Crotonoyl-CoA <=> (S)-3-Hydroxybutanoyl-CoA. (S)-3-Hydroxybutanoyl-CoA <=> Crotonoyl-CoA + H2O (R03026, EC 4.2.1.17). Catalysed by enoyl-CoA hydratase: ECHS1; enoyl-CoA hydratase / 3-hydroxyacyl-CoA dehydrogenase / 3,2-trans-enoyl-CoA isomerase: EHHADH; enoyl-CoA hydratase / long-chain 3-hydroxyacyl-CoA dehydrogenase: HADHA, 102478660.
  (S)-3-Hydroxybutanoyl-CoA <=> Acetoacetyl-CoA. (S)-3-Hydroxybutanoyl-CoA + NAD+ <=> Acetoacetyl-CoA + NADH + H+ (R01975, EC 1.1.1.35). Catalysed by 3-hydroxyacyl-CoA dehydrogenase: HADH (102474187); enoyl-CoA hydratase / 3-hydroxyacyl-CoA dehydrogenase / 3,2-trans-enoyl-CoA isomerase: EHHADH.
  Acetoacetyl-CoA <=> Acetyl-CoA. 2 Acetyl-CoA <=> CoA + Acetoacetyl-CoA (R00238, EC 2.3.1.9). Catalysed by acetyl-CoA C-acetyltransferase: ACAT2 (102478315), ACAT1 (102501528).
  Pyruvate <=> Oxaloacetate. ATP + Pyruvate + HCO3- <=> ADP + Orthophosphate + Oxaloacetate (R00344, EC 6.4.1.1). Catalysed by pyruvate carboxylase: PC (102478911).
  Oxaloacetate <=> (S)-Malate. (S)-Malate + NAD+ <=> Oxaloacetate + NADH + H+ (R00342, EC 1.1.1.37). Catalysed by malate dehydrogenase: MDH1 (102501679); malate dehydrogenase: MDH2 (102499069).
  2-Oxoglutarate <=> Isocitrate. Isocitrate + NADP+ <=> 2-Oxoglutarate + CO2 + NADPH + H+ (R00267, EC 1.1.1.42). Catalysed by isocitrate dehydrogenase: IDH1 (102469344), IDH2 (102485330).
  Isocitrate <=> cis-Aconitate. Isocitrate <=> cis-Aconitate + H2O (R01900, EC 4.2.1.3). Catalysed by aconitate hydratase: ACO1 (102471910), ACO2 (102501113).
  cis-Aconitate <=> Citrate. Citrate <=> cis-Aconitate + H2O (R01325, EC 4.2.1.3). Catalysed by aconitate hydratase: ACO1, ACO2.
  Citrate <=> Acetyl-CoA. ATP + Citrate + CoA <=> ADP + Orthophosphate + Acetyl-CoA + Oxaloacetate (R00352, EC 2.3.3.8). Catalysed by ATP citrate (pro-S)-lyase: ACLY (102487454).
  (2S)-Ethylmalonyl-CoA <=> (2R)-Ethylmalonyl-CoA (R09979, EC 5.1.99.1). Catalysed by methylmalonyl-CoA/ethylmalonyl-CoA epimerase: MCEE.
  Oxaloacetate + Acetyl-CoA <=> Citrate. Citrate + CoA <=> Acetyl-CoA + H2O + Oxaloacetate (R00351, EC 2.3.3.1). Catalysed by citrate synthase: CS (102475373).
  Isocitrate <=> Oxalosuccinate. Isocitrate + NADP+ <=> Oxalosuccinate + NADPH + H+ (R01899, EC 1.1.1.42). Catalysed by isocitrate dehydrogenase: IDH1, IDH2.
  Oxalosuccinate <=> 2-Oxoglutarate. Oxalosuccinate <=> 2-Oxoglutarate + CO2 (R00268, EC 1.1.1.42). Catalysed by isocitrate dehydrogenase: IDH1, IDH2.
  2-Oxoglutarate <=> L-Glutamate. L-Glutamate + NADP+ + H2O <=> 2-Oxoglutarate + Ammonia + NADPH + H+ (R00248, EC 1.4.1.3). Catalysed by glutamate dehydrogenase (NAD(P)+): GLUD1 (102487235).
  Glutaryl-CoA <=> Crotonoyl-CoA. Glutaryl-CoA + Electron-transferring flavoprotein <=> Crotonoyl-CoA + Reduced electron-transferring flavoprotein + CO2 (R02488, EC 1.3.8.6). Catalysed by glutaryl-CoA dehydrogenase: GCDH (102490702).
  L-2-Aminoadipate <=> 2-Oxoadipate. L-2-Aminoadipate + 2-Oxoglutarate <=> 2-Oxoadipate + L-Glutamate (R01939, EC 2.6.1.39). Catalysed by kynurenine/2-aminoadipate aminotransferase: AADAT (102479498).
  Glycine <=> L-Serine. 5,10-Methylenetetrahydrofolate + Glycine + H2O <=> Tetrahydrofolate + L-Serine (R00945, EC 2.1.2.1). Catalysed by glycine hydroxymethyltransferase: SHMT2 (102469908), SHMT1 (102473644).
  L-Serine <=> Hydroxypyruvate. L-Serine + Glyoxylate <=> Hydroxypyruvate + Glycine (R00588, EC 2.6.1.45). Catalysed by alanine-glyoxylate transaminase / serine-glyoxylate transaminase / serine-pyruvate transaminase: AGXT (102487945).
  Hydroxypyruvate <=> D-Glycerate. D-Glycerate + NAD+ <=> Hydroxypyruvate + NADH + H+ (R01388, EC 1.1.1.81). Catalysed by glyoxylate/hydroxypyruvate reductase: GRHPR (102477381).
  D-Glycerate <=> 2-Phospho-D-glycerate. D-Glycerate + ATP <=> 2-Phospho-D-glycerate + ADP (R08572, EC 2.7.1.165). Catalysed by glycerate 2-kinase: GLYCTK (102499777).
  2-Phospho-D-glycerate <=> Phosphoenolpyruvate. 2-Phospho-D-glycerate <=> Phosphoenolpyruvate + H2O (R00658, EC 4.2.1.11). Catalysed by enolase 1/2/3: ENO3 (102467893), ENO1 (102469247), 102477394, 102489450, ENO2 (102498521).
  5-Carboxy-2-pentenoyl-CoA <=> (3S)-3-Hydroxyadipyl-CoA. 5-Carboxy-2-pentenoyl-CoA + H2O <=> (3S)-3-Hydroxyadipyl-CoA (R06942, EC 4.2.1.17). Catalysed by enoyl-CoA hydratase: ECHS1; enoyl-CoA hydratase / 3-hydroxyacyl-CoA dehydrogenase / 3,2-trans-enoyl-CoA isomerase: EHHADH; enoyl-CoA hydratase / long-chain 3-hydroxyacyl-CoA dehydrogenase: HADHA, 102478660.
  (3S)-3-Hydroxyadipyl-CoA <=> 3-Oxoadipyl-CoA. (3S)-3-Hydroxyadipyl-CoA + NAD+ <=> 3-Oxoadipyl-CoA + NADH + H+ (R06941, EC 1.1.1.35). Catalysed by 3-hydroxyacyl-CoA dehydrogenase: HADH; enoyl-CoA hydratase / 3-hydroxyacyl-CoA dehydrogenase / 3,2-trans-enoyl-CoA isomerase: EHHADH.
  Oxaloacetate <=> L-Aspartate. L-Aspartate + 2-Oxoglutarate <=> Oxaloacetate + L-Glutamate (R00355, EC 2.6.1.1). Catalysed by aspartate aminotransferase, cytoplasmic: GOT1L1 (102489665), GOT1 (102497034); aspartate aminotransferase, mitochondrial: GOT2 (102474780).
  Pyruvate <=> L-Alanine. L-Alanine + 2-Oxoglutarate <=> Pyruvate + L-Glutamate (R00258, EC 2.6.1.2). Catalysed by alanine transaminase: GPT2 (102470738), GPT (102498588).
  Acetate <=> Acetyl-CoA. ATP + Acetate + CoA <=> AMP + Diphosphate + Acetyl-CoA (R00235, EC 6.2.1.1). Catalysed by acetyl-CoA synthetase: ACSS1 (102475770), ACSS2 (102498022).
  Formate + Tetrahydrofolate <=> 10-Formyltetrahydrofolate. Tetrahydrofolate + Formate + ATP <=> ADP + Orthophosphate + 10-Formyltetrahydrofolate (R00943, EC 6.3.4.3). Catalysed by methylenetetrahydrofolate dehydrogenase (NADP+) / methenyltetrahydrofolate cyclohydrolase / formyltetrahydrofolate synthetase: MTHFD1 (102473748).
  10-Formyltetrahydrofolate <=> 5,10-Methenyltetrahydrofolate. 5,10-Methenyltetrahydrofolate + H2O <=> 10-Formyltetrahydrofolate + H+ (R01655, EC 3.5.4.9). Catalysed by methylenetetrahydrofolate dehydrogenase (NADP+) / methenyltetrahydrofolate cyclohydrolase / formyltetrahydrofolate synthetase: MTHFD1.
  5,10-Methenyltetrahydrofolate <=> 5,10-Methylenetetrahydrofolate. 5,10-Methylenetetrahydrofolate + NADP+ <=> 5,10-Methenyltetrahydrofolate + NADPH (R01220, EC 1.5.1.5). Catalysed by methylenetetrahydrofolate dehydrogenase (NADP+) / methenyltetrahydrofolate cyclohydrolase / formyltetrahydrofolate synthetase: MTHFD1.
  (2R)-3-Sulfolactate <=> 3-Sulfopyruvate. (2R)-3-Sulfolactate + NAD+ <=> 3-Sulfopyruvate + NADH + H+ (R07136, EC 1.1.1.37). Catalysed by malate dehydrogenase: MDH1; malate dehydrogenase: MDH2.
  3-Oxopropanoate <=> Acetyl-CoA. 3-Oxopropanoate + CoA + NAD+ <=> Acetyl-CoA + CO2 + NADH + H+ (R00705, EC 1.2.1.18, 1.2.1.27). Catalysed by malonate-semialdehyde dehydrogenase (acetylating) / methylmalonate-semialdehyde dehydrogenase: ALDH6A1 (102472304).
  3-Oxopropanoate <=> Acetyl-CoA. 3-Oxopropanoate + CoA + NADP+ <=> Acetyl-CoA + CO2 + NADPH + H+ (R00706, EC 1.2.1.18). Catalysed by malonate-semialdehyde dehydrogenase (acetylating) / methylmalonate-semialdehyde dehydrogenase: ALDH6A1.
  Glycerone <=> Glycerone phosphate. ATP + Glycerone <=> ADP + Glycerone phosphate (R01011, EC 2.7.1.29). Catalysed by triose/dihydroxyacetone kinase / FAD-AMP lyase (cyclizing): TKFC (102491754).
  D-Fructose 6-phosphate <=> D-Fructose 1,6-bisphosphate. ATP + D-Fructose 6-phosphate <=> ADP + D-Fructose 1,6-bisphosphate (R00756, EC 2.7.1.11). Catalysed by 6-phosphofructokinase 1: PFKM (102482628), PFKL (102484772), PFKP (102486785).
  (S)-Malate <=> Pyruvate + CO2. (S)-Malate + NADP+ <=> Pyruvate + CO2 + NADPH + H+ (R00216, EC 1.1.1.40). Catalysed by malate dehydrogenase (oxaloacetate-decarboxylating)(NADP+): ME1 (102488039), ME3 (102493479).
  Sulfate <=> Adenylyl sulfate. ATP + Sulfate <=> Diphosphate + Adenylyl sulfate (R00529, EC 2.7.7.4). Catalysed by 3'-phosphoadenosine 5'-phosphosulfate synthase: PAPSS2 (102483802), PAPSS1 (102484473).
  Adenylyl sulfate <=> 3'-Phosphoadenylyl sulfate. ATP + Adenylyl sulfate <=> ADP + 3'-Phosphoadenylyl sulfate (R00509, EC 2.7.1.25). Catalysed by 3'-phosphoadenosine 5'-phosphosulfate synthase: PAPSS2, PAPSS1.
  Acetaldehyde <=> Acetate. Acetaldehyde + NAD+ + H2O <=> Acetate + NADH + H+ (R00710, EC 1.2.1.3). Catalysed by aldehyde dehydrogenase (NAD+): ALDH3A2 (102467903), ALDH1B1 (102470232), ALDH16A1 (102489425), ALDH2 (102493360); aldehyde dehydrogenase family 9 member A1: ALDH9A1 (102490252); aldehyde dehydrogenase family 7 member A1: ALDH7A1 (102495542).
  Acetaldehyde <=> Acetate. Acetaldehyde + NADP+ + H2O <=> Acetate + NADPH + H+ (R00711, EC 1.2.1.5). Catalysed by aldehyde dehydrogenase (NAD(P)+): ALDH3B1 (102474716), ALDH3B2 (102475132), ALDH3A1 (102490907).
  Ethylene oxide <=> Ethylene glycol. Ethylene oxide + H2O <=> Ethylene glycol (R05842, EC 3.3.2.10). Catalysed by soluble epoxide hydrolase / lipid-phosphate phosphatase: EPHX2 (102480725).
  Glycolate <=> Glyoxylate. Glycolate + NADP+ <=> Glyoxylate + NADPH + H+ (R00465, EC 1.1.1.79). Catalysed by glyoxylate/hydroxypyruvate reductase: GRHPR.
  Glycolate <=> Glyoxylate. Glycolate + Oxygen <=> Glyoxylate + Hydrogen peroxide (R00475, EC 1.1.3.15). Catalysed by (S)-2-hydroxy-acid oxidase: HAO2 (102472542), HAO1 (102478075).
  Succinate <=> Succinyl-CoA. ITP + Succinate + CoA <=> IDP + Orthophosphate + Succinyl-CoA (R00727, EC 6.2.1.4). Catalysed by succinyl-CoA synthetase alpha subunit: SUCLG1 (102469704), 102499403; succinyl-CoA synthetase beta subunit: SUCLA2 (102491906), SUCLG2 (102501473).
  Fumarate + Acetoacetate <=> 4-Fumarylacetoacetate. Acetoacetate + Fumarate <=> 4-Fumarylacetoacetate + H2O (R01364, EC 3.7.1.2). Catalysed by fumarylacetoacetase: FAH (102488596).
  Pyruvate <=> Phosphoenolpyruvate. ATP + Pyruvate <=> ADP + Phosphoenolpyruvate (R00200, EC 2.7.1.40). Catalysed by pyruvate kinase: PKM (102484611).
  Pyruvate <=> Acetyl-CoA. Pyruvate + CoA + NAD+ <=> Acetyl-CoA + CO2 + NADH + H+ (R00209, EC 1.2.1.104). Catalysed by pyruvate dehydrogenase E1 component subunit alpha: PDHA2 (102496416), PDHA1 (102502588); pyruvate dehydrogenase E1 component subunit beta: PDHB (102493674); dihydrolipoyl dehydrogenase: DLD (102470087); pyruvate dehydrogenase E2 component (dihydrolipoyllysine-residue acetyltransferase): DLAT (102483360).
  Succinate semialdehyde <=> Succinate. Succinate semialdehyde + NAD+ + H2O <=> Succinate + NADH + H+ (R00713, EC 1.2.1.24). Catalysed by succinate-semialdehyde dehydrogenase: ALDH5A1 (102502332).
  Oxaloacetate <=> Phosphoenolpyruvate. GTP + Oxaloacetate <=> GDP + Phosphoenolpyruvate + CO2 (R00431, EC 4.1.1.32). Catalysed by phosphoenolpyruvate carboxykinase (GTP): PCK2 (102488757), PCK1 (102496619).
  Oxaloacetate <=> Phosphoenolpyruvate. ITP + Oxaloacetate <=> IDP + Phosphoenolpyruvate + CO2 (R00726, EC 4.1.1.32). Catalysed by phosphoenolpyruvate carboxykinase (GTP): PCK2, PCK1.
  L-Glutamate <=> 2-Oxoglutarate. L-Glutamate + NAD+ + H2O <=> 2-Oxoglutarate + Ammonia + NADH + H+ (R00243, EC 1.4.1.3). Catalysed by glutamate dehydrogenase (NAD(P)+): GLUD1.
